Secondary transporters in an organism or community that the file does not name
Subsystem of SRR9222112.asm1 (Gibbons-Lab/2021_microbiome_course_data), a genome-scale metabolic model of an organism or community that the file does not name. It holds 12 reactions and 14 genes.
The model file names no subsystems; reactions are grouped by the subsystem or pathway that their identifiers have in BiGG, VMH, KEGG or MetaCyc, so a group may be only a fragment of its pathway.

- 4-aminobenzoate-glutamate [extracellular space] + H+ [extracellular space] → 4-aminobenzoate-glutamate [cytosol] + H+ [cytosol]. ABG4t2, encoded by k79_119_14 or k79_122_102.
- Calcium [cytosol] + Sodium [extracellular space] ⇌ Calcium [extracellular space] + Sodium [cytosol]. CAt6, encoded by k79_44_34.
- Cellobiose [extracellular space] + H+ [extracellular space] → Cellobiose [cytosol] + H+ [cytosol]. CELBt2, encoded by k79_30_131.
- 2-Dehydro-3-deoxy-D-gluconate [extracellular space] + H+ [extracellular space] → 2-Dehydro-3-deoxy-D-gluconate [cytosol] + H+ [cytosol]. 2-dehydro-3-deoxy-D-gluconate transport via proton symport, reversible, encoded by k79_150_14.
- Beta D-Galactose [extracellular space] + H+ [extracellular space] → Beta D-Galactose [cytosol] + H+ [cytosol]. GALt2_3, encoded by k79_30_131.
- Alpha D-glucose [extracellular space] + H+ [extracellular space] → Alpha D-glucose [cytosol] + H+ [cytosol]. GLCAt2, encoded by k79_30_131.
- H+ [extracellular space] + L-Malate [cytosol] → H+ [cytosol] + L-Malate [extracellular space]. MALt3r, encoded by k79_152_108 or k79_83_2.
- H+ [extracellular space] + Sodium [extracellular space] → H+ [cytosol] + Sodium [cytosol]. NAt6, encoded by k79_119_64 or k79_122_65.
- H+ [extracellular space] + D-Sorbitol [extracellular space] → H+ [cytosol] + D-Sorbitol [cytosol]. D sorbitol transport in via proton symport, encoded by k79_142_110 or k79_30_131.
- Uracil [extracellular space] + Xanthine [extracellular space] → Uracil [cytosol] + Xanthine [cytosol]. XANt3, encoded by k79_44_39.
- L-Aspartate [extracellular space] + Sodium [extracellular space] → L-Aspartate [cytosol] + Sodium [cytosol]. Major Facilitator(MFS) TCDB:2.A.18.6.3, encoded by k79_119_55 or k79_32_107.
- Sodium [extracellular space] + Phosphate [extracellular space] → Sodium [cytosol] + Phosphate [cytosol]. Major Facilitator(MFS) TCDB:2.A.1.14.6, encoded by k79_17_30.

Genes: k79_119_14, k79_122_102, k79_44_34, k79_30_131, k79_150_14, k79_152_108, k79_83_2, k79_119_64, k79_122_65, k79_142_110, k79_44_39, k79_119_55, k79_32_107, k79_17_30